Histidine metabolism in Escherichia coli O104 H4 str 11 4632 C4
Subsystem of AGORA2 Escherichia coli O104 H4 str 11 4632 C4, a genome-scale metabolic model of Escherichia coli O104 H4 str 11 4632 C4, version 2.01. It holds 16 reactions and 18 genes.

reaction | equation | compartment | EC | gene rule | PMID
ATPPRT: ATP phosphoribosyltransferase | ATP + 5-Phospho-alpha-D-ribose 1-diphosphate => Diphosphate + 1-(5-Phosphoribosyl)-ATP | cytosol | 2.4.2.17 | 1068620.3.2282_1.peg | -
PRATPP: phosphoribosyl-ATP pyrophosphatase | Water + 1-(5-Phosphoribosyl)-ATP => proton + Diphosphate + 1-(5-Phosphoribosyl)-AMP | cytosol | 3.6.1.31 | 1068620.3.2289_5_4.peg | -
PRAMPC: phosphoribosyl-AMP cyclohydrolase | Water + 1-(5-Phosphoribosyl)-AMP => 1-(5-Phosphoribosyl)-5-[(5-phosphoribosylamino)methylideneamino]imidazole-4-carboxamide | cytosol | 3.5.4.19 | 1068620.3.2289_5_4.peg | -
PRMICI: 1-(5-phosphoribosyl)-5-[(5-phosphoribosylamino)methylideneamino)imidazole-4-carboxamide isomerase | 1-(5-Phosphoribosyl)-5-[(5-phosphoribosylamino)methylideneamino]imidazole-4-carboxamide <=> 5-[(5-phospho-1-deoxyribulos-1-ylamino)methylideneamino]-1-(5-phosphoribosyl)imidazole-4-carboxamide | cytosol | 5.3.1.16 | 1068620.3.2287_6.peg | -
IG3PS: Imidazole-glycerol-3-phosphate synthase | L-glutamine + 5-[(5-phospho-1-deoxyribulos-1-ylamino)methylideneamino]-1-(5-phosphoribosyl)imidazole-4-carboxamide => 5-Amino-1-(5-Phospho-D-ribosyl)imidazole-4-carboxamide + D-erythro-1-(Imidazol-4-yl)glycerol 3-phosphate + L-glutamate + proton | cytosol | 2.4.2.- | 1068620.3.2286_7.peg | -
IGPDH: imidazoleglycerol-phosphate dehydratase | D-erythro-1-(Imidazol-4-yl)glycerol 3-phosphate => Water + 3-(Imidazol-4-yl)-2-oxopropyl phosphate | cytosol | 4.2.1.19 | 1068620.3.2285_11_8.peg | -
HSTPTr: Histidinol-phosphate aminotransferase (EC 2.6.1.9) | 2-Oxoglutarate + L-Histidinol phosphate <=> L-glutamate + 3-(Imidazol-4-yl)-2-oxopropyl phosphate | cytosol | 2.6.1.9 | 1068620.3.2284_9.peg | -
FGLU: formimidoylglutamase | N-Formimidoyl-L-glutamate + Water + proton => Formamide + L-glutamate | cytosol | 3.5.3.8 | EUNG_RS03900 | -
HISTP: histidinol-phosphatase | Water + L-Histidinol phosphate => L-Histidinol + hydrogenphosphate | cytosol | 3.1.3.15 | 1068620.3.2285_11_8.peg | -
HISTD: histidinol dehydrogenase | Water + L-Histidinol + 2 Nicotinamide adenine dinucleotide => 3 proton + L-histidine + 2 Nicotinamide adenine dinucleotide - reduced | cytosol | 1.1.1.23 | 1068620.3.2283_15.peg | -
HISDC: Histidine Decarboxylase | proton + L-histidine => Carbon dioxide + Histamine | cytosol | 4.1.1.22, 4.1.1.28 | EUNG_RS04160 or WP_001005579.1 | -
HISTDOX: L-histidinol:NAD+ oxidoreductase | L-Histidinol + Nicotinamide adenine dinucleotide <=> proton + L-Histidinal + Nicotinamide adenine dinucleotide - reduced | cytosol | - | (EUNG_RS14415 or WP_001386882.1) or (WP_001386882.1 or EUNG_RS14415) | -
HISTLOX: L-histidinal:NAD+ oxidoreductase | Water + L-Histidinal + Nicotinamide adenine dinucleotide => 2 proton + L-histidine + Nicotinamide adenine dinucleotide - reduced | cytosol | - | (EUNG_RS14415 or WP_001386882.1) or (EUNG_RS14415 or WP_001386882.1) | -
IMACTD: Imidazole Acetaldeyde Dehydrogenase | Water + imidazole-4-acetaldehyde + Nicotinamide adenine dinucleotide => 2 proton + imidazol-4-ylacetate + Nicotinamide adenine dinucleotide - reduced | cytosol | 1.2.1.3 | WP_000115944.1 or WP_000183978.1 or WP_000153502.1 or WP_001075711.1 | -
INHINDH: iad[c] amidohydrolase | Water + Indole-3-acetamide => indole-3-acetate + Ammonium | cytosol | 3.5.1.4 | EUNG_RS24975 | -
NFASPAH: N-Formyl-L-aspartate amidohydrolase | Water + N-Formyl-L-aspartate <=> L-aspartate + Formate | cytosol | - | EUNG_RS16070 | -

Genes: 1068620.3.2282_1.peg, EUNG_RS03900, EUNG_RS04160, WP_001005579.1, 1068620.3.2283_15.peg, EUNG_RS14415, WP_001386882.1, 1068620.3.2285_11_8.peg, 1068620.3.2284_9.peg, 1068620.3.2286_7.peg, WP_000115944.1, WP_000183978.1, WP_000153502.1, WP_001075711.1, EUNG_RS24975, EUNG_RS16070, 1068620.3.2289_5_4.peg, 1068620.3.2287_6.peg